Gut microbiome atlas model msp_0289: genome-scale metabolic model of Fusobacterium varium (metagenomic species pangenome msp_0289)
An automatically built model of a metagenomic species pangenome from the Human Gut Microbiome Atlas. It has no gene rules.

The model has 1698 reactions, 1659 metabolites and 0 genes. Metabolites by compartment: cytosol 1508, boundary 150, extracellularC 1.
The model file names no subsystems; reactions are grouped by the subsystem or pathway that their identifiers have in BiGG, VMH, KEGG or MetaCyc, so a group may be only a fragment of its pathway.

Subsystems (reactions, genes):
- Reactions with no subsystem: 510, 0
- Transport: 161, 0
- Exchange and demand reactions: 142, 0
- Purine metabolism: 55, 0
- Porphyrin and chlorophyll metabolism: 47, 0
- Pyrimidine metabolism: 46, 0
- Fatty acid biosynthesis: 37, 0
- Glycine, serine and threonine metabolism: 23, 0
- Cysteine and methionine metabolism: 22, 0
- Galactose metabolism: 22, 0
- Amino sugar and nucleotide sugar metabolism: 21, 0
- Alanine, aspartate and glutamate metabolism: 20, 0
- Glycolysis / Gluconeogenesis: 20, 0
- Arginine and proline metabolism: 19, 0
- Terpenoid backbone biosynthesis: 18, 0
- Aminoacyl-tRNA biosynthesis: 17, 0
- Starch and sucrose metabolism: 16, 0
- Nicotinate and nicotinamide metabolism: 16, 0
- Lipopolysaccharide biosynthesis: 16, 0
- Glycerophospholipid metabolism: 15, 0
- Propanoate metabolism: 15, 0
- Phenylalanine, tyrosine and tryptophan biosynthesis: 14, 0
- One carbon pool by folate: 14, 0
- Pentose phosphate pathway: 14, 0
- Pyruvate metabolism: 13, 0
- Glycerolipid metabolism: 13, 0
- Lysine biosynthesis: 12, 0
- Pantothenate and CoA biosynthesis: 11, 0
- Fatty Acid Degradation: 11, 0
- Folate biosynthesis: 11, 0
- Fructose and mannose metabolism: 11, 0
- Butanoate metabolism: 11, 0
- Drug metabolism - other enzymes: 11, 0
- Riboflavin metabolism: 10, 0
- Pentose and glucuronate interconversions: 9, 0
- Glyoxylate and dicarboxylate metabolism: 9, 0
- Thiamine metabolism: 9, 0
- Phenylalanine metabolism: 8, 0
- Histidine metabolism: 8, 0
- Primary bile acid biosynthesis: 8, 0
- Peptidoglycan biosynthesis: 8, 0
- Glutathione metabolism: 7, 0
- Nitrogen metabolism: 7, 0
- Vitamin B6 metabolism: 7, 0
- Streptomycin biosynthesis: 7, 0
- Ubiquinone and other terpenoid-quinone biosynthesis: 7, 0
- Cyanoamino acid metabolism: 7, 0
- Selenocompound metabolism: 7, 0
- Lysine degradation: 6, 0
- Phosphonate and phosphinate metabolism: 5, 0
- Tyrosine metabolism: 5, 0
- Methane metabolism: 5, 0
- Tryptophan metabolism: 5, 0
- Biotin metabolism: 5, 0
- Valine, leucine and isoleucine degradation: 5, 0
- Benzoate degradation: 5, 0
- Aminobenzoate degradation: 5, 0
- Sphingolipid metabolism: 5, 0
- Steroid hormone biosynthesis: 5, 0
- Chloroalkane and chloroalkene degradation: 5, 0
- Chlorocyclohexane and chlorobenzene degradation: 5, 0
- Taurine and hypotaurine metabolism: 4, 0
- D-Glutamine and D-glutamate metabolism: 4, 0
- Citrate cycle (TCA cycle): 4, 0
- Sulfur metabolism: 4, 0
- Valine, leucine and isoleucine biosynthesis: 4, 0
- Styrene degradation: 4, 0
- Arachidonic acid metabolism: 3, 0
- alpha-Linolenic acid metabolism: 3, 0
- Nitrotoluene degradation: 3, 0
- phytyl diphosphate biosynthesis: 3, 0
- C5-Branched dibasic acid metabolism: 2, 0
- Carbon fixation pathways in prokaryotes: 2, 0
- D-Alanine metabolism: 2, 0
- Carbon fixation in photosynthetic organisms: 2, 0
- Inositol phosphate metabolism: 2, 0
- Penicillin and cephalosporin biosynthesis: 2, 0
- Phenylpropanoid biosynthesis: 2, 0
- Butirosin and neomycin biosynthesis: 2, 0
- Polyketide sugar unit biosynthesis: 2, 0
- Naphthalene degradation: 2, 0
- adenosylcobalamin biosynthesis II (aerobic): 2, 0
- Ascorbate and aldarate metabolism: 2, 0
- Retinol metabolism: 2, 0
- (aminomethyl)phosphonate degradation: 1, 0
- superoxide radicals degradation: 1, 0
- glucose and glucose-1-phosphate degradation: 1, 0
- superpathway of chorismate metabolism: 1, 0
- beta-Alanine metabolism: 1, 0
- beta-alanine biosynthesis II: 1, 0
- glycerol degradation V: 1, 0
- choline-O-sulfate degradation: 1, 0
- Fatty acid elongation: 1, 0
- Synthesis and degradation of ketone bodies: 1, 0
- superpathway of (Kdo)2-lipid A biosynthesis: 1, 0
- succinoglycan biosynthesis: 1, 0
- 4-hydroxyphenylacetate degradation: 1, 0
- sedoheptulose bisphosphate bypass: 1, 0
- L-lysine biosynthesis I: 1, 0
- glycocholate metabolism (bacteria): 1, 0
- phenylmercury acetate degradation: 1, 0
- methylglyoxal degradation VI: 1, 0
- L-asparagine degradation III (mammalian): 1, 0
- arachidonate metabolites biosynthesis: 1, 0
- 4-hydroxymandelate degradation: 1, 0
- D-Arginine and D-ornithine metabolism: 1, 0
- lactose degradation II: 1, 0
- acetyl-CoA fermentation to butanoate II: 1, 0
- Isoflavonoid biosynthesis: 1, 0
- Biosynthesis of ansamycins: 1, 0
- Biosynthesis of vancomycin group antibiotics: 1, 0
- Metabolism of xenobiotics by cytochrome P450: 1, 0
- colanic acid building blocks biosynthesis: 1, 0
- oxalate degradation II: 1, 0
- long-chain fatty acid activation: 1, 0
- N-Glycan biosynthesis: 1, 0
- Ether lipid metabolism: 1, 0
- Glycosphingolipid biosynthesis - ganglio series: 1, 0
- UREA CYCLE: 1, 0
- vancomycin resistance I: 1, 0
- Biosynthesis of unsaturated fatty acids: 1, 0
- Geraniol degradation: 1, 0
- heptadecane biosynthesis: 1, 0
- 9-decynoate biosynthesis: 1, 0
- superpathway of fatty acid biosynthesis II (plant): 1, 0
- superpathway of branched chain amino acid biosynthesis: 1, 0
- spermine and spermidine degradation I: 1, 0
- superpathway of phospholipid biosynthesis I (bacteria): 1, 0
- sulfide oxidation III (persulfide dioxygenase): 1, 0
- ketogluconate metabolism: 1, 0
- ATP biosynthesis: 1, 0
- L-leucine degradation I: 1, 0

Biomass reaction Biomass_Bacteria: 54.613 H2O + 59.98 ATP + 0.001787 NAD + 4.5e-05 NADH + 0.000335 NADPH + 0.000112 NADP + 0.000168 CoA + 0.01128 NH3 + 0.000223 FAD + 0.000223 Pyridoxal phosphate + 0.000223 S-Adenosyl-L-methionine + 0.000279 Acetyl-CoA + 0.2557 L-Glutamate + 0.000223 Heme + 0.003008 Mn2+ + 0.5953 Glycine + 0.003008 Zn2+ + 0.4991 L-Alanine + 0.2091 GTP + 0.3334 L-Lysine + 0.2342 L-Aspartate + 0.000223 GSH + 0.00376 Sulfate + 0.2874 L-Arginine + 0.1298 CTP + 0.2557 L-Glutamine + 0.2097 L-Serine + 0.000223 TPP + 0.003008 Cu2+ + 0.1493 L-Methionine + 0.1401 UTP + 0.004512 Ca2+ + 0.05523 L-Tryptophan + 0.18 L-Phenylalanine + 0.134 L-Tyrosine + 3.1e-05 Malonyl-CoA + 9.8e-05 Succinyl-CoA + 0.08899 L-Cysteine + 0.000223 Tetrahydrofolate + 0.004512 Cl- + 0.4378 L-Leucine + 0.02481 dATP + 0.03327 Putrescine + 0.0921 L-Histidine + 0.000223 5-10-Methylenetetrahydrofolate + 0.2148 L-Proline + 0.2342 L-Asparagine + 0.003008 Co2+ + 0.4119 L-Valine + 0.2465 L-Threonine + 0.000223 10-Formyltetrahydrofolate + 0.000223 Chorismate + 0.000223 Riboflavin + 0.02561 dGTP + 0.007519 Mg + 0.006744 Spermidine + 0.2823 L-Isoleucine + 0.000223 5-Methyltetrahydrofolate + 0.02561 dCTP + 0.02481 TTP + 0.000223 Siroheme + 5.5e-05 Bactoprenyl diphosphate + 0.006767 Fe2+ + 0.006767 fe3 + 0.001345 two linked disacharide tripeptide murein units (uncrosslinked, middle of chain) + 0.000605 two disacharide linked murein units, tripeptide crosslinked tetrapeptide (A2pm->D-ala) (middle of chain) + 0.005381 two linked disacharide tetrapeptide murein units (uncrosslinked, middle of chain) + 0.005448 two disacharide linked murein units, tetrapeptide corsslinked tetrapeptide (A2pm->D-ala) (middle of chain) + 0.000673 three disacharide linked murein units (tetrapeptide crosslinked tetrapeptide (A2pm->D-ala) & tetrapeptide corsslinked tetrapeptide (A2pm->D-ala)) (middle of chain) => 59.81 ADP + 58.8062 Phosphate + 0.7498 PPi + 59.81 H+ + Biomass